Phenylalanine, tyrosine and tryptophan biosynthesis in Homo sapiens
Subsystem of Generic genome-scale metabolic model of Homo sapiens (QuantitativeBiology/ai-hackathon-humangem), a genome-scale metabolic model of Homo sapiens. It holds 155 reactions and 120 genes.

1. glycine N-acyltransferase (N-arachidonoylglycine), EC 2.3.1.13
   CoA + H+ + N-arachidonoylglycine ⇌ arachidonoyl-CoA + glycine  (mitochondria)
   Genes: GLYAT or GLYATL2 or GLYATL1
   Evidence: PMID 10903396, 10079066
   MetaNetX MNXR129238

2. L-Kynurenine,NADPH:oxygen oxidoreductase (3-hydroxylating), EC 1.14.13.9
   3-hydroxy-L-kynurenine + H2O + NADP+ ⇌ H+ + kynurenine + NADPH + O2  (cytosol)
   Genes: KMO
   Rhea 20548, 20545; KEGG R01960; MetaNetX MNXR100947

3. kynurenine-oxoglutarate transaminase (AKG), EC 2.6.1.7
   AKG + kynurenine → 4-hydroxy-2-quinolinecarboxylic acid + glutamate + H2O  (cytosol)
   Genes: KYAT3 or KYAT1
   Evidence: PMID 10756023, 10756023
   Rhea 65561, 65560; KEGG R12688; MetaNetX MNXR162453

4. kynurenine-oxoglutarate transaminase (3-hydroxy-L-kynurenine), EC 2.6.1.7
   3-hydroxy-L-kynurenine + AKG ⇌ glutamate + H2O + xanthurenate  (cytosol)
   Genes: AADAT or KYAT3 or KYAT1
   Evidence: PMID 10559215, 8908429
   Rhea 65884; MetaNetX MNXR162468

5. glutamic-oxaloacetic transaminase 1 like, EC 2.6.1.-
   3-hydroxykynurenine-O-beta-D-glucoside + AKG ⇌ glutamate + H2O + xanthurenate-8-O-beta-D-glucoside  (cytosol)
   Genes: GOT1L1
   Evidence: PMID 10409626
   MetaNetX MNXR103701

6. L-Phenylalanine:2-oxoglutarate aminotransferase, EC 2.6.1.1, 2.6.1.5, 2.6.1.57
   AKG + phenylalanine ⇌ glutamate + phenylpyruvate  (cytosol)
   Genes: GOT1 or GOT2 or TAT
   Rhea 25152; KEGG R00694; MetaNetX MNXR126234

7. Phenylpyruvate:oxygen oxidoreductase (hydroxylating,decarboxylating), EC 1.13.11.27
   O2 + phenylpyruvate → 2-hydroxyphenylacetate + CO2  (cytosol)
   Genes: HPD
   Rhea 31107; KEGG R01372; MetaNetX MNXR126511

8. Phenylpyruvate keto-enol-isomerase, EC 5.3.2.1
   phenylpyruvate → 2-hydroxy-3-phenylpropenoate  (cytosol)
   Genes: MIF
   Rhea 17097; KEGG R01378; MetaNetX MNXR197252

9. oxo-xanthurenate to xanthurenate conversion
   H+ + oxo-xanthurenate ⇌ xanthurenate  (cytosol)
   Evidence: PMID 8986443, 8908429

10. L-Kynurenine hydrolase, EC 3.7.1.3
   H2O + kynurenine → alanine + anthranilate + H+  (cytosol)
   Genes: KYNU
   Evidence: PMID 12850267, 2243296, 2732805, 377059, 501446, 6027578, 6466295
   Rhea 16813; KEGG R00987; MetaNetX MNXR100946

11. kynurenine glucuronidation
   2 H+ + kynurenine + UDP-glucuronate → 3-hydroxykynurenine-O-beta-D-glucoside + UDP  (cytosol)
   MetaNetX MNXR205613

12. 3-hydroxykynurenine-O-beta-D-glucoside reduction, EC 3.5.4.-
   3-hydroxykynurenine-O-beta-D-glucoside + NADH → 4-(2-amino-3-hydroxyphenyl)-4-oxobutanoic acid-O-glucoside + NAD+ + NH3  (cytosol)
   Evidence: PMID 10409626
   MetaNetX MNXR103675

13. glutathione transferase (3-hydroxykynurenine-O-beta-D-glucoside), EC 2.5.1.18
   3-hydroxykynurenine-O-beta-D-glucoside + GSH ⇌ glutathionyl-3-hydroxykynurenine glucoside + H2O  (cytosol)
   Genes: MGST1 or GSTO2 or GSTP1 or MGST2 or GSTZ1 or GSTT2B or GSTM1 or GSTM5 or GSTM3 or MGST3 or GSTO1 or HPGDS or GSTM4 or GSTA4 or GSTA3 or GSTA5 or GSTK1 or GSTM2 or GSTA1 or GSTA2
   Evidence: PMID 10409626
   MetaNetX MNXR143337

14. 3-Hydroxy-L-kynurenine hydrolase, EC 3.7.1.3
   3-hydroxy-L-kynurenine + H2O → 3-hydroxyanthranilate + alanine  (cytosol)
   Genes: KYNU
   Rhea 25143; KEGG R02668; MetaNetX MNXR100656

15. catalase (3-hydroxyanthranilate), EC 1.11.1.6
   2 3-hydroxyanthranilate + 4 O2 → cinnavalininate + 4 H+ + 2 H2O2 + 2 O2-  (cytosol)
   Genes: CAT
   KEGG R02670; MetaNetX MNXR191236

16. 2-Amino-3-carboxymuconate semialdehyde carboxy-lyase, EC 4.1.1.45
   2-amino-3-carboxymuconate semialdehyde + H+ → 2-aminomuconate semialdehyde + CO2  (cytosol)
   Genes: ACMSD
   Evidence: PMID 12140278
   Rhea 16557; KEGG R04323; MetaNetX MNXR197736

17. 2-aminomuconate semialdehyde to picolinic acid conversion
   2-aminomuconate semialdehyde ⇌ H+ + H2O + picolinic acid  (cytosol)
   Evidence: PMID 9291104
   KEGG R11022; MetaNetX MNXR195554

18. 2-Aminomuconate semialdehyde:NAD+ 6-oxidoreductase, EC 1.2.1.32
   2-aminomuconate semialdehyde + H2O + NAD+ → 2-aminomuconate + 2 H+ + NADH  (cytosol)
   Rhea 14469; KEGG R03889

19. 2-aminomuconate reduction, EC 1.5.1.-
   2-aminomuconate + H2O + NADPH → 2-oxoadipate + NADP+ + NH3  (cytosol)
   KEGG R01938

20. glutaryl-CoA:electron-transfer flavoprotein 2,3-oxidoreductase (decarboxylating), EC 1.3.8.6
   FAD + glutaryl-CoA + H+ → CO2 + crotonyl-CoA + FADH2  (mitochondria)
   Genes: GCDH
   Evidence: PMID 3081514
   Rhea 30847; KEGG R02487; MetaNetX MNXR198804

21. 3-hydroxy-L-kynurenine:2-oxoglutarate aminotransferase, EC 2.6.1.7
   3-hydroxy-L-kynurenine + AKG → 4-(2-amino-3-hydroxyphenyl)-2,4-dioxobutanoate + glutamate  (cytosol)
   Genes: AADAT or KYAT3 or KYAT1
   Evidence: PMID 1017797
   Rhea 65888; KEGG R04171; MetaNetX MNXR108708, MNXR94895

22. 4-(2-amino-3-hydroxyphenyl)-2,4-dioxobutanoate to xanthurenate conversion
   4-(2-amino-3-hydroxyphenyl)-2,4-dioxobutanoate → H2O + xanthurenate  (cytosol)
   Evidence: PMID 18124509, 6027578
   Rhea 65893, 65892; KEGG R03954; MetaNetX MNXR105360, MNXR108552

23. 1-(1,2,3,4,5-pentahydroxypent... hydrolysis
   1-(1,2,3,4,5-pentahydroxypent-1-yl)-1,2,3,4-tetrahydro-beta-carboline-3-carboxylate + H2O ⇌ mannose + tryptophan  (cytosol)
   Evidence: PMID 10493906
   MetaNetX MNXR103684

24. L-tryptophan:oxygen 2,3-oxidoreductase (decyclizing), EC 1.13.11.11, 1.13.11.52
   O2 + tryptophan → L-formylkynurenine  (cytosol)
   Genes: IDO1 or TDO2 or IDO2
   Evidence: PMID 10564724, 446865, 7514170
   Rhea 24536; KEGG R00678; MetaNetX MNXR146593

25. arylformamidase (L-formylkynurenine), EC 3.5.1.49, 3.5.1.9
   H2O + L-formylkynurenine → formate + H+ + kynurenine  (cytosol)
   Genes: AFMID
   Rhea 13009; KEGG R01959; MetaNetX MNXR153575

26. Formylkynurenine hydrolase, EC 3.7.1.3
   H2O + L-formylkynurenine → alanine + formylanthranilate + H+  (cytosol)
   Genes: KYNU
   Evidence: PMID 11354681, 162555, 17334708, 1772066
   KEGG R03936; MetaNetX MNXR101060, MNXR108539

27. N-Formylanthranilate amidohydrolase, EC 3.5.1.9
   formylanthranilate + H2O → anthranilate + formate + H+  (cytosol)
   Genes: AFMID
   Evidence: PMID 4140137, 4190298
   KEGG R00988; MetaNetX MNXR105316

28. L-tryptophan decarboxy-lyase, EC 4.1.1.28
   H+ + tryptophan → CO2 + tryptamine  (cytosol)
   Genes: DDC
   Rhea 30339; KEGG R00685; MetaNetX MNXR145476

29. S-Adenosyl-L-methionine:amine N-methyltransferase, EC 2.1.1.49
   SAM + tryptamine → H+ + N-methyltryptamine + SAH  (cytosol)
   Genes: INMT
   KEGG R02174; MetaNetX MNXR195676

30. Pictet-Spengler condensation of tryptamine with formaldehyde
   formaldehyde + tryptamine → 1,2,3,4-tetrahydro-beta-carboline + H2O  (cytosol)
   Evidence: PMID 8891913
   MetaNetX MNXR138761

31. Tryptamine:oxygen oxidoreductase(deaminating), EC 1.4.3.4, 1.4.3.22
   H2O + O2 + tryptamine → H+ + H2O2 + indole-3-acetaldehyde + NH3  (cytosol)
   Genes: AOC1 or MAOB or MAOA
   Rhea 59416; KEGG R02173; MetaNetX MNXR104952

32. Indole-3-acetaldehyde:NAD+ oxidoreductase, EC 1.2.1.3
   H2O + indole-3-acetaldehyde + NAD+ → 2 H+ + indoleacetate + NADH  (cytosol)
   Genes: ALDH3A2 or ALDH2 or ALDH1B1 or ALDH9A1 or ALDH7A1
   Rhea 30867; KEGG R02678; MetaNetX MNXR95744

33. S-adenosyl-L-methionine:(indol-3-yl)acetate O-methyltransferase, EC 2.1.1.6
   indoleacetate + SAM → methyl-indole-3-acetate + SAH  (cytosol)
   Genes: COMT or LRRC51
   Evidence: PMID 8527006
   Rhea 36131; KEGG R10452; MetaNetX MNXR188780

34. beta-carboline hydrolysis
   beta-carboline + 2 H2O ⇌ tryptophan  (cytosol)
   MetaNetX MNXR205612

35. 5-hydroxy-L-tryptophan:oxygen 2,3-dioxygenase (indole-decyclizing), EC 1.13.11.52
   5-hydroxy-L-tryptophan + O2 → 5-hydroxy-N-formylkynurenine  (cytosol)
   Genes: IDO1 or IDO2
   KEGG R02702; MetaNetX MNXR95083

36. Aryl-formylamine amidohydrolase, EC 3.5.1.9
   5-hydroxy-N-formylkynurenine + H2O → 5-hydroxykynurenine + formate + H+  (cytosol)
   Genes: AFMID
   KEGG R04911; MetaNetX MNXR143543

37. 5-Hydroxykynurenamine decarboxy-lyase, EC 4.1.1.28
   5-hydroxykynurenine + H+ → 5-hydroxykynurenamine + CO2  (cytosol)
   Genes: DDC
   Rhea 31219; KEGG R04909; MetaNetX MNXR95085

38. 5-Hydroxykynurenamine:oxygen oxidoreductase(deaminating)(flavin-containing), EC 1.4.3.4
   5-hydroxykynurenamine + O2 → 4,6-dihydroxyquinoline + H+ + H2O2 + NH3  (cytosol)
   Genes: MAOB or MAOA
   KEGG R04908; MetaNetX MNXR95086

39. salsolinol hydrolysis
   H2O + salsolinol ⇌ acetaldehyde + dopamine  (cytosol)
   Evidence: PMID 8891913, 10556560, 8891913, 10556560, 8891913, 10556560
   MetaNetX MNXR103573

40. 3-methoxytyramine to N-methylsalsolinol conversion
   3-methoxytyramine + acetaldehyde ⇌ H2O + N-methylsalsolinol  (cytosol)
   Evidence: PMID 8891913, 10556560, 8891913, 8891913, 10556560, 10556560
   MetaNetX MNXR103579

41. salsolinol-1-carboxylate hydrolysis
   H2O + salsolinol-1-carboxylate ⇌ dopamine + pyruvate  (cytosol)
   Evidence: PMID 10556560, 10556560, 8891914, 8891914, 8891914, 10556560
   MetaNetX MNXR103574

42. dopamine,ascorbate:oxygen oxidoreductase (beta-hydroxylating), EC 1.14.17.1
   ascorbate + dopamine + O2 → dehydroascorbic acid + H2O + noradrenaline  (cytosol)
   Genes: DBH
   MetaNetX MNXR192347

43. Pictet-Spengler condensation of noradrenaline with formaldehyde
   formaldehyde + noradrenaline → 4,6,7-trihydroxy-1,2,3,4-tetrahydroisoquinoline + H2O  (cytosol)
   Evidence: PMID 8891913
   MetaNetX MNXR103619

44. S-Adenosyl-L-methionine:phenylethanolamine N-methyltransferase, EC 2.1.1.28
   noradrenaline + SAM → adrenaline + H+ + SAH  (cytosol)
   Genes: PNMT
   Rhea 25269; KEGG R02533; MetaNetX MNXR188519

45. Pictet-Spengler condensation of adrenaline with formaldehyde
   adrenaline + formaldehyde → H2O + N-methyl-4,6,7-trihydroxy-1,2,3,4-tetrahydroisoquinoline  (cytosol)
   Evidence: PMID 8891913
   MetaNetX MNXR103618

46. monoamine oxidase (adrenaline), EC 1.4.3.4
   adrenaline + H2O + O2 → 3,4-dihydroxymandelaldehyde + H2O2 + methylamine  (cytosol)
   Genes: MAOB or MAOA
   Rhea 51168; KEGG R02919; MetaNetX MNXR107825

47. 3,4-Dihydroxymandelaldehyde:NAD+ oxidoreductase, EC 1.2.1.5
   3,4-dihydroxymandelaldehyde + H2O + NAD+ → 3,4-dihydroxymandelate + 2 H+ + NADH  (cytosol)
   Genes: ALDH3B1 or ALDH3A1 or ALDH3B2 or ALDH1A3
   Evidence: PMID 10424772, 11958479, 3466164
   KEGG R04882; MetaNetX MNXR94840

48. S-Adenosyl-L-methionine:catechol O-methyltransferase, EC 2.1.1.6
   3,4-dihydroxymandelate + SAM ⇌ H+ + SAH + vanillylmandelate  (cytosol)
   Genes: COMT or LRRC51
   KEGG R04887; MetaNetX MNXR198531

49. 3,4-Dihydroxymandelaldehyde:NADP+ oxidoreductase, EC 1.2.1.5
   3,4-dihydroxymandelaldehyde + H2O + NADP+ → 3,4-dihydroxymandelate + 2 H+ + NADPH  (cytosol)
   Genes: ALDH3B1 or ALDH3A1 or ALDH3B2
   Evidence: PMID 11790142, 12604221
   KEGG R04883; MetaNetX MNXR94841

50. 3,4-dihydroxyphenylethyleneglycol:NAD+ oxidoreductase, EC 1.1.1.1
   3,4-dihydroxymandelaldehyde + H+ + NADH ⇌ 3,4-dihydroxyphenylethyleneglycol + NAD+  (cytosol)
   Genes: ADHFE1 or ADH6 or ADH1A or ADH7 or ADH5 or ADH4 or ADH1C
   Rhea 31150, 31147; KEGG R04880; MetaNetX MNXR94833

51. S-Adenosyl-L-methionine:catechol O-methyltransferase, EC 2.1.1.6
   3,4-dihydroxyphenylethyleneglycol + SAM → 3-methoxy-4-hydroxyphenylethyleneglycol + H+ + SAH  (cytosol)
   Genes: COMT or LRRC51
   KEGG R04881; MetaNetX MNXR109187

52. S-Adenosyl-L-methionine:catechol O-methyltransferase, EC 2.1.1.6
   adrenaline + SAM → H+ + L-metanephrine + SAH  (cytosol)
   Genes: COMT or LRRC51
   Rhea 72251; KEGG R02920; MetaNetX MNXR198515

53. L-Metanephrine:oxygen oxidoreductase (deaminating) (flavin-containing), EC 1.4.3.4
   H2O + L-metanephrine + O2 → 3-methoxy-4-hydroxyphenylglycolaldehyde + H2O2 + methylamine  (cytosol)
   Genes: MAOB or MAOA
   KEGG R04894; MetaNetX MNXR109199

54. 3-Methoxy-4-hydroxyphenylglycolaldehyde:NAD+ oxidoreductase, EC 1.2.1.5
   3-methoxy-4-hydroxyphenylglycolaldehyde + H2O + NAD+ → 2 H+ + NADH + vanillylmandelate  (cytosol)
   Genes: ALDH3B1 or ALDH3A1 or ALDH3B2
   Evidence: PMID 17379813, 18621017
   KEGG R04891; MetaNetX MNXR198853

55. 3-Methoxy-4-hydroxyphenylglycolaldehyde:NADP+ oxidoreductase, EC 1.2.1.5
   3-methoxy-4-hydroxyphenylglycolaldehyde + H2O + NADP+ → 2 H+ + NADPH + vanillylmandelate  (cytosol)
   Genes: ALDH3B1 or ALDH3A1 or ALDH3B2
   Evidence: PMID 17379813, 18621017
   KEGG R04892; MetaNetX MNXR198855

56. adrenaline to adrenochrome conversion
   adrenaline + O2 → adrenochrome + H+ + 2 H2O  (cytosol)
   MetaNetX MNXR104046

57. crystallin zeta (adrenochrome-O-semiquinone), EC 1.6.5.5
   adrenochrome-O-semiquinone + H+ + NADP+ ⇌ adrenochrome + NADPH  (cytosol)
   Genes: CRYZ
   Evidence: PMID 9164836
   MetaNetX MNXR103689

58. glutathione transferase (5-S-glutathionyl-adrenochrome hydroquinone), EC 2.5.1.18
   5-S-glutathionyl-adrenochrome hydroquinone ⇌ adrenochrome + GSH  (cytosol)
   Genes: MGST1 or GSTO2 or GSTP1 or MGST2 or GSTZ1 or GSTT2B or GSTM1 or GSTM5 or GSTM3 or MGST3 or GSTO1 or HPGDS or GSTM4 or GSTA4 or GSTA3 or GSTA5 or GSTK1 or GSTM2 or GSTA1 or GSTA2
   Evidence: PMID 9164836, 9038184
   MetaNetX MNXR103691

59. glutathione transferase (5-S-glutathionyl-dopamine), EC 2.5.1.18
   5-S-glutathionyl-dopamine ⇌ dopamine-O-quinone + GSH  (cytosol)
   Genes: MGST1 or GSTO2 or GSTP1 or MGST2 or GSTZ1 or GSTT2B or GSTM1 or GSTM5 or GSTM3 or MGST3 or GSTO1 or HPGDS or GSTM4 or GSTA4 or GSTA3 or GSTA5 or GSTK1 or GSTM2 or GSTA1 or GSTA2
   Evidence: PMID 9164836, 10903891
   MetaNetX MNXR103648

60. peroxidase (dopamine-O-quinone), EC 1.11.1.7, 1.11.1.8, 1.11.2.2
   dopamine-O-quinone + H2O2 → H+ + 2 H2O + 2,3-Dihydro-1H-Indole-5,6-Dione  (cytosol)
   Genes: MPO or TPO or EPX or LPO
   MetaNetX MNXR205616

61. crystallin zeta (aminochrome-O-semiquinone), EC 1.6.5.5
   aminochrome-O-semiquinone + NADP+ ⇌ 2,3-Dihydro-1H-Indole-5,6-Dione + NADPH  (cytosol)
   Genes: CRYZ
   MetaNetX MNXR103530

62. glutathione transferase (5-S-glutathionyl-noradrenochrome hydroquinone), EC 2.5.1.18
   5-S-glutathionyl-noradrenochrome hydroquinone ⇌ GSH + noradrenochrome  (cytosol)
   Genes: MGST1 or GSTO2 or GSTP1 or MGST2 or GSTZ1 or GSTT2B or GSTM1 or GSTM5 or GSTM3 or MGST3 or GSTO1 or HPGDS or GSTM4 or GSTA4 or GSTA3 or GSTA5 or GSTK1 or GSTM2 or GSTA1 or GSTA2
   Evidence: PMID 9038184, 9164836
   MetaNetX MNXR103692

63. glutathione transferase (5-S-glutathionyl-L-dopa), EC 2.5.1.18
   5-S-glutathionyl-L-dopa ⇌ GSH + L-dopaquinone  (cytosol)
   Genes: MGST1 or GSTO2 or GSTP1 or MGST2 or GSTZ1 or GSTT2B or GSTM1 or GSTM5 or GSTM3 or MGST3 or GSTO1 or HPGDS or GSTM4 or GSTA4 or GSTA3 or GSTA5 or GSTK1 or GSTM2 or GSTA1 or GSTA2
   Evidence: PMID 10903891, 10903891, 10903891, 10903891
   MetaNetX MNXR103572

64. glutathione transferase (5-S-glutathionyl-dopachrome hydroquinone), EC 2.5.1.18
   5-S-glutathionyl-dopachrome hydroquinone ⇌ GSH + L-dopachrome  (cytosol)
   Genes: MGST1 or GSTO2 or GSTP1 or MGST2 or GSTZ1 or GSTT2B or GSTM1 or GSTM5 or GSTM3 or MGST3 or GSTO1 or HPGDS or GSTM4 or GSTA4 or GSTA3 or GSTA5 or GSTK1 or GSTM2 or GSTA1 or GSTA2
   Evidence: PMID 10903891
   MetaNetX MNXR103693

65. 2-carboxy-2,3-dihydro-5,6-dihydroxyindole to L-dopa conversion
   2-carboxy-2,3-dihydro-5,6-dihydroxyindole + L-dopaquinone ⇌ L-dopa + L-dopachrome  (cytosol)
   Evidence: PMID 11744399
   KEGG R03672; MetaNetX MNXR108328

66. catechol O-methyltransferase (L-dopa), EC 2.1.1.6
   L-dopa + SAM → 3-O-methyldopa + H+ + SAH  (cytosol)
   Genes: COMT or LRRC51
   Evidence: PMID 12075857
   Rhea 72259; MetaNetX MNXR188776

67. 3,4-Dihydroxy-L-phenylalanine carboxy-lyase, EC 4.1.1.28
   H+ + L-dopa → CO2 + dopamine  (cytosol)
   Genes: DDC
   Rhea 12273, 12272; KEGG R02080; MetaNetX MNXR94896

68. monoamine oxidase (dopamine), EC 1.4.3.4, 1.4.3.21, 1.4.3.22
   dopamine + H2O + O2 → 3,4-dihydroxyphenylacetaldehyde + H+ + H2O2 + NH3  (cytosol)
   Genes: AOC1 or MAOB or AOC3 or AOC2 or MAOA
   Rhea 27946; KEGG R04300; MetaNetX MNXR94989

69. 3,4-Dihydroxyphenylacetaldehyde hydro-lyase (adding dopamine), EC 3.5.99.14
   3,4-dihydroxyphenylacetaldehyde + dopamine ⇌ H2O + norlaudanosoline  (cytosol)
   Evidence: PMID 8891913, 10556560, 8891913, 8891913, 10556560, 10556560
   KEGG R04084; MetaNetX MNXR103580, MNXR108645

70. 3,4-dihydroxyphenylacetaldehyde:NAD+ oxidoreductase, EC 1.2.1.5
   3,4-dihydroxyphenylacetaldehyde + H2O + NAD+ → 3,4-dihydroxyphenylacetate + 2 H+ + NADH  (cytosol)
   Genes: ALDH3B1 or ALDH3A1 or ALDH3B2
   Rhea 69080; KEGG R03300; MetaNetX MNXR94831

71. S-Adenosyl-L-methionine:catechol O-methyltransferase, EC 2.1.1.6
   3,4-dihydroxyphenylacetate + SAM → H+ + homovanillate + SAH  (cytosol)
   Genes: COMT or LRRC51
   KEGG R03304; MetaNetX MNXR190430

72. 3,4-Dihydroxyphenylacetaldehyde:NADP+ oxidoreductase, EC 1.2.1.5
   3,4-dihydroxyphenylacetaldehyde + H2O + NADP+ → 3,4-dihydroxyphenylacetate + 2 H+ + NADPH  (cytosol)
   Genes: ALDH3B1 or ALDH3A1 or ALDH3B2
   KEGG R03302; MetaNetX MNXR94839

73. S-Adenosyl-L-methionine:catechol O-methyltransferase, EC 2.1.1.6
   dopamine + SAM → 3-methoxytyramine + H+ + SAH  (cytosol)
   Genes: COMT or LRRC51
   Rhea 72255; KEGG R04301; MetaNetX MNXR190940

74. 3-Methoxytyramine:oxygen oxidoreductase (deaminating) (copper-containing), EC 1.4.3.4
   3-methoxytyramine + H2O + O2 → 3-methoxy-4-hydroxyphenylacetaldehyde + H+ + H2O2 + NH3  (cytosol)
   Genes: MAOB or MAOA
   KEGG R04890; MetaNetX MNXR94931

75. 3-Methoxy-4-hydroxyphenylacetaldehyde:NAD+ oxidoreductase, EC 1.2.1.5
   3-methoxy-4-hydroxyphenylacetaldehyde + H2O + NAD+ → 2 H+ + homovanillate + NADH  (cytosol)
   Genes: ALDH3B1 or ALDH3A1 or ALDH3B2 or ALDH1A3
   Evidence: PMID 17379813, 18621017
   KEGG R04888; MetaNetX MNXR94912

76. 3-Methoxy-4-hydroxyphenylacetaldehyde:NADP+ oxidoreductase, EC 1.2.1.5
   3-methoxy-4-hydroxyphenylacetaldehyde + H2O + NADP+ → 2 H+ + homovanillate + NADPH  (cytosol)
   Genes: ALDH3B1 or ALDH3A1 or ALDH3B2
   Evidence: PMID 1898068
   KEGG R04889; MetaNetX MNXR105380

77. Pictet-Spengler condensation of dopamine with formaldehyde
   dopamine + formaldehyde → 6,7-dihydroxy-1,2,3,4-tetrahydroisoquinoline + H2O  (cytosol)
   Evidence: PMID 8891913
   Rhea 74859; MetaNetX MNXR103617

78. peroxidase (dopamine), EC 1.11.1.7
   dopamine + H2O2 → dopamine-O-quinone + 2 H2O  (cytosol)
   Genes: EPX or LPO
   Evidence: PMID 9164836
   MetaNetX MNXR103787

79. 5-(S-L-cysteinyl)-dopaquinone to 5-S-cysteinyldopa conversion
   5-(S-L-cysteinyl)-dopaquinone + L-dopa ⇌ 5-S-cysteinyldopa + L-dopaquinone  (cytosol)
   Evidence: PMID 10903891, 10903891, 10903891

80. 1,4-benzothiazine-O-quinonimine to 3,4-dihydro-1,4-benzothiazine-3... conversion
   1,4-benzothiazine-O-quinonimine + 5-S-cysteinyldopa ⇌ 3,4-dihydro-1,4-benzothiazine-3-carboxylate + 5-(S-L-cysteinyl)-dopaquinone  (cytosol)
   Evidence: PMID 10490271, 10806337

81. 3,4-dihydro-1,4-benzothiazine-3-carboxylate decarboxylation
   3,4-dihydro-1,4-benzothiazine-3-carboxylate → benzothiazine + CO2 + H+  (cytosol)
   Evidence: PMID 10806337, 10490271
   MetaNetX MNXR206536

82. 3,5-dihydroxy-3,4-dihydro-1,4-benzothiazine to benzothiazine conversion
   3,5-dihydroxy-3,4-dihydro-1,4-benzothiazine ⇌ benzothiazine + H2O  (cytosol)
   Evidence: PMID 10806337, 10490271

83. 1,4-benzothiazine-O-quinonimine hydrolysis
   1,4-benzothiazine-O-quinonimine + H+ + H2O ⇌ 5-(S-L-cysteinyl)-dopaquinone  (cytosol)
   Evidence: PMID 10490271, 10806337
   MetaNetX MNXR206534

84. 2-carboxy-2,3-dihydro-5,6-dihydroxyindole to L-dopaquinone conversion
   2-carboxy-2,3-dihydro-5,6-dihydroxyindole + H+ ⇌ L-dopaquinone  (cytosol)
   Evidence: PMID 11744399
   KEGG R02962; MetaNetX MNXR97753

85. cysteine and L-dopaquinone to 5-S-cysteinyldopa conversion
   cysteine + L-dopaquinone → 5-S-cysteinyldopa  (cytosol)
   Evidence: PMID 8931873, 8819121, 8819121, 8931873, 8819121, 8931873
   KEGG R08848; MetaNetX MNXR112341

86. crystallin zeta (L-dopachrome), EC 1.6.5.5
   L-dopachrome + NADPH ⇌ dopachrome-O-semiquinone + H+ + NADP+  (cytosol)
   Genes: CRYZ
   Evidence: PMID 12582999, 10903891, 10903891, 12582999, 10903891, 12582999, 10903891, 12582999
   MetaNetX MNXR103531

87. L-Dopachrome delta7-delta2-isomerase, EC 5.3.3.12
   L-dopachrome → 5,6-dihydroxyindole-2-carboxylate  (cytosol)
   Genes: DCT
   Rhea 13042, 13041; KEGG R03673; MetaNetX MNXR148289

88. tyrosinase (5,6-dihydroxyindole-2-carboxylate), EC 1.1.3.-, 1.14.18.1
   5,6-dihydroxyindole-2-carboxylate + O2 → 5,6-indolequinone-2-carboxylate + H2O2  (cytosol)
   Genes: TYR or TYRP1
   Evidence: PMID 11171088, 11171088
   MetaNetX MNXR103829

89. crystallin zeta (noradrenochrome-O-semiquinone), EC 1.6.5.5
   H+ + NADP+ + noradrenochrome-O-semiquinone ⇌ NADPH + noradrenochrome  (cytosol)
   Genes: CRYZ
   Evidence: PMID 9164836
   MetaNetX MNXR103690

90. S-Adenosyl-L-methionine:catechol O-methyltransferase, EC 2.1.1.6
   noradrenaline + SAM → H+ + normetanephrine + SAH  (cytosol)
   Genes: COMT or LRRC51
   Rhea 72247; KEGG R02534; MetaNetX MNXR146371

91. L-Normetanephrine:oxygen oxidoreductase (deaminating) (copper-containing), EC 1.4.3.4
   H2O + normetanephrine + O2 → 3-methoxy-4-hydroxyphenylglycolaldehyde + H+ + H2O2 + NH3  (cytosol)
   Genes: MAOB or MAOA
   KEGG R04893; MetaNetX MNXR101405

92. monoamine oxidase (noradrenaline), EC 1.4.3.4
   H2O + noradrenaline + O2 → 3,4-dihydroxymandelaldehyde + H+ + H2O2 + NH3  (cytosol)
   Genes: MAOB or MAOA
   Rhea 69076; KEGG R02532; MetaNetX MNXR94988

93. noradrenaline to noradrenochrome conversion
   noradrenaline → 5 H+ + noradrenochrome  (cytosol)
   MetaNetX MNXR104047

94. catechol O-methyltransferase (salsolinol), EC 2.1.1.6
   salsolinol + SAM → H+ + SAH + salsoline  (cytosol)
   Genes: COMT or LRRC51
   Evidence: PMID 8891913, 10556560, 8891913, 10556560, 10556560, 8891913, 8891913, 10556560
   MetaNetX MNXR103577

95. catechol O-methyltransferase (salsolinol), EC 2.1.1.6
   salsolinol + SAM → H+ + N-methylsalsolinol + SAH  (cytosol)
   Genes: COMT or LRRC51
   Evidence: PMID 10556560, 8891913, 10556560, 8891913, 10556560, 8891913, 10556560, 8891913
   MetaNetX MNXR103578

96. catechol O-methyltransferase (salsolinol-1-carboxylate), EC 2.1.1.6
   salsolinol-1-carboxylate + SAM → H+ + SAH + salsoline-1-carboxylate  (cytosol)
   Genes: COMT or LRRC51
   Evidence: PMID 8891913, 10556560, 10556560, 8891913, 10556560, 10556560, 8891913, 8891913
   MetaNetX MNXR103575

97. dopa decarboxylase (salsolinol-1-carboxylate), EC 4.1.1.28
   salsolinol-1-carboxylate → 1,2-dehydrosalsolinol + CO2 + 2 H+  (cytosol)
   Genes: DDC
   Evidence: PMID 10556560, 8891913, 10556560, 8891913, 10556560, 8891913, 10556560, 8891913
   MetaNetX MNXR103576

98. 4-hydroxy-3-nitrophenylacetate to 4-hydroxyphenylacetate conversion
   4-hydroxy-3-nitrophenylacetate + 2 H+ ⇌ 4-hydroxyphenylacetate + nitrite  (cytosol)
   Evidence: PMID 9586954
   MetaNetX MNXR103598

99. glucuronosyltransferase (3,5,3-triiodo-L-thyronine-beta-D-glucuronoside), EC 2.4.1.17
   3,5,3-triiodo-L-thyronine-beta-D-glucuronoside + H+ + UDP ⇌ triiodothyronine + UDP-glucuronate  (cytosol)
   Genes: UGT2B10 or UGT2A3 or UGT2B28 or UGT3A1 or UGT2B4 or UGT1A6 or UGT3A2 or UGT2B7 or UGT2A1 or UGT2B15 or UGT2B17 or UGT2B11 or UGT1A5 or UGT1A9 or UGT1A1 or UGT1A8 or UGT1A10 or UGT1A3 or UGT1A7 or UGT1A4
   Evidence: PMID 7263841, 8405382
   MetaNetX MNXR103484

100. thyroxine 5'-deiodinase (3,3-diiodo-L-thyronine), EC 1.21.99.4, 1.21.99.3
   3,3-diiodo-L-thyronine + iodide + NADP+ ⇌ NADPH + triiodothyronine  (cytosol)
   Genes: DIO3 or DIO2 or DIO1
   MetaNetX MNXR158833

101. thyroxine 5'-deiodinase (3,5-diiodo-L-thyronine), EC 1.21.99.4
   3,5-diiodo-L-thyronine + iodide + NADP+ ⇌ NADPH + triiodothyronine  (cytosol)
   Genes: DIO2 or DIO1
   MetaNetX MNXR205617

102. 3,3',5-triiodo-L-thyronine,iodide:acceptor oxidoreductase (iodinating), EC 1.21.99.4
   iodide + NADP+ + triiodothyronine ⇌ NADPH + thyroxine  (cytosol)
   Genes: DIO2 or DIO1
   Rhea 19745; KEGG R03734; MetaNetX MNXR158839

103. glucuronosyltransferase (3,5,3,5-tetraiodo-L-thyronine-beta-D-glucuronoside), EC 2.4.1.17
   3,5,3,5-tetraiodo-L-thyronine-beta-D-glucuronoside + H+ + UDP ⇌ thyroxine + UDP-glucuronate  (cytosol)
   Genes: UGT2B10 or UGT2A3 or UGT2B28 or UGT3A1 or UGT2B4 or UGT1A6 or UGT3A2 or UGT2B7 or UGT2A1 or UGT2B15 or UGT2B17 or UGT2B11 or UGT1A5 or UGT1A9 or UGT1A1 or UGT1A8 or UGT1A10 or UGT1A3 or UGT1A7 or UGT1A4
   Evidence: PMID 7263841, 8405382
   MetaNetX MNXR103482

104. glucuronosyltransferase (3,3-diiodo-L-thyronine), EC 2.4.1.17
   3,3-diiodo-L-thyronine + UDP-glucuronate → 3,3-diiodo-L-thyronine-beta-D-glucuronoside + H+ + UDP  (cytosol)
   Genes: UGT2B10 or UGT2A3 or UGT2B28 or UGT3A1 or UGT2B4 or UGT1A6 or UGT3A2 or UGT2B7 or UGT2A1 or UGT2B15 or UGT2B17 or UGT2B11 or UGT1A5 or UGT1A9 or UGT1A1 or UGT1A8 or UGT1A10 or UGT1A3 or UGT1A7 or UGT1A4
   Evidence: PMID 7263841
   MetaNetX MNXR103485

105. glucuronosyltransferase (3,3,5-triiodo-L-thyronine-beta-D-glucuronoside), EC 2.4.1.17
   3,3,5-triiodo-L-thyronine-beta-D-glucuronoside + H+ + UDP ⇌ reverse triiodthyronine + UDP-glucuronate  (cytosol)
   Genes: UGT2B10 or UGT2A3 or UGT2B28 or UGT3A1 or UGT2B4 or UGT1A6 or UGT3A2 or UGT2B7 or UGT2A1 or UGT2B15 or UGT2B17 or UGT2B11 or UGT1A5 or UGT1A9 or UGT1A1 or UGT1A8 or UGT1A10 or UGT1A3 or UGT1A7 or UGT1A4
   Evidence: PMID 1339448, 7263841, 8405382

106. thyroxine 5'-deiodinase (3,3-diiodo-L-thyronine), EC 1.21.99.4
   3,3-diiodo-L-thyronine + iodide + NADP+ ⇌ NADPH + reverse triiodthyronine  (cytosol)
   Genes: DIO2 or DIO1

107. sulfotransferase (PAPS), EC 2.8.2.-
   PAPS + reverse triiodthyronine → 3,5,3-triiodothyronine-4-sulfate + H+ + PAP  (cytosol)
   Genes: SULT1B1 or SULT1C2
   Evidence: PMID 10199779, 9463486, 8767510, 11397879, 12039030

108. steroid sulfatase (3,5,3-triiodothyronine-4-sulfate), EC 3.1.6.2
   3,5,3-triiodothyronine-4-sulfate + H2O → H+ + reverse triiodthyronine + sulfate  (cytosol)
   Genes: STS
   Evidence: PMID 3988241, 8767510, 2765556, 7263841, 11861502

109. glucuronosyltransferase (3,5-diiodo-L-thyronine-beta-D-glucuronoside), EC 2.4.1.17
   3,5-diiodo-L-thyronine-beta-D-glucuronoside + H+ + UDP ⇌ 3,5-diiodo-L-thyronine + UDP-glucuronate  (cytosol)
   Genes: UGT2B10 or UGT2A3 or UGT2B28 or UGT3A1 or UGT2B4 or UGT1A6 or UGT3A2 or UGT2B7 or UGT2A1 or UGT2B15 or UGT2B17 or UGT2B11 or UGT1A5 or UGT1A9 or UGT1A1 or UGT1A8 or UGT1A10 or UGT1A3 or UGT1A7 or UGT1A4
   Evidence: PMID 3988241, 7263841, 8333863
   MetaNetX MNXR103481

110. sulfotransferase (3,5-diiodo-L-thyronine), EC 2.8.2.-
   3,5-diiodo-L-thyronine + PAPS → 3,5-diiodo-L-thyronine-4-O-sulfate + H+ + PAP  (cytosol)
   Genes: SULT1B1 or SULT1C2
   Evidence: PMID 10199779, 9463486, 8767510, 11397879, 12039030
   MetaNetX MNXR158837

111. steroid sulfatase (3,5-diiodo-L-thyronine-4-O-sulfate), EC 3.1.6.2
   3,5-diiodo-L-thyronine-4-O-sulfate + H2O → 3,5-diiodo-L-thyronine + H+ + sulfate  (cytosol)
   Genes: STS
   Evidence: PMID 3988241, 8767510, 2765556, 7263841, 11861502
   MetaNetX MNXR162450

112. thyroxine 5'-deiodinase (3,5-diiodo-L-thyronine), EC 1.21.99.4
   3,5-diiodo-L-thyronine + NADPH ⇌ 3-monoiodo-L-thyronine + iodide + NADP+  (cytosol)
   Genes: DIO2 or DIO1
   MetaNetX MNXR205618

113. sulfotransferase (3-monoiodo-L-thyronine), EC 2.8.2.-
   3-monoiodo-L-thyronine + PAPS → 3-monoiodo-L-thyronine-4-O-sulfate + H+ + PAP  (cytosol)
   Genes: SULT1B1 or SULT1C2
   Evidence: PMID 10199779, 9463486, 8767510, 11397879, 12039030
   MetaNetX MNXR158838

114. steroid sulfatase (3-monoiodo-L-thyronine-4-O-sulfate), EC 3.1.6.2
   3-monoiodo-L-thyronine-4-O-sulfate + H2O → 3-monoiodo-L-thyronine + H+ + sulfate  (cytosol)
   Genes: STS
   Evidence: PMID 3988241, 8767510, 2765556, 7263841, 11861502
   MetaNetX MNXR103480

115. N,N-dimethylindoliumolate to N,N-dimethyldopaminequinone conversion
   2 H+ + N,N-dimethylindoliumolate ⇌ N,N-dimethyldopaminequinone  (cytosol)
   Evidence: PMID 10620346
   MetaNetX MNXR103857

116. glucuronosyltransferase (3,3-diiodo-L-thyronine), EC 2.4.1.17
   3,3-diiodo-L-thyronine + UDP-glucuronate → 3,3-diiodo-L-thyronine-beta-D-glucuronoside + H+ + UDP  (endoplasmic reticulum)
   Genes: UGT2B10 or UGT2A3 or UGT2B28 or UGT3A1 or UGT2B4 or UGT1A6 or UGT3A2 or UGT2B7 or UGT2A1 or UGT2B15 or UGT2B17 or UGT2B11 or UGT1A5 or UGT1A9 or UGT1A1 or UGT1A8 or UGT1A10 or UGT1A3 or UGT1A7 or UGT1A4
   Evidence: PMID 7263841
   MetaNetX MNXR103485

117. glucuronosyltransferase (3,5-diiodo-L-thyronine), EC 2.4.1.17
   3,5-diiodo-L-thyronine + UDP-glucuronate → 3,5-diiodo-L-thyronine-beta-D-glucuronoside + H+ + UDP  (endoplasmic reticulum)
   Genes: UGT2B10 or UGT2A3 or UGT2B28 or UGT3A1 or UGT2B4 or UGT1A6 or UGT3A2 or UGT2B7 or UGT2A1 or UGT2B15 or UGT2B17 or UGT2B11 or UGT1A5 or UGT1A9 or UGT1A1 or UGT1A8 or UGT1A10 or UGT1A3 or UGT1A7 or UGT1A4
   Evidence: PMID 3988241, 7263841, 8333863
   MetaNetX MNXR103481

118. thyroxine 5'-deiodinase (3,5-diiodo-L-thyronine), EC 1.21.99.4
   3,5-diiodo-L-thyronine + NADPH ⇌ 3-monoiodo-L-thyronine + iodide + NADP+  (endoplasmic reticulum)
   Genes: DIO2 or DIO1
   MetaNetX MNXR205618

119. thyroxine 5'-deiodinase (3,3-diiodo-L-thyronine), EC 1.21.99.4, 1.21.99.3
   3,3-diiodo-L-thyronine + iodide + NADP+ ⇌ NADPH + triiodothyronine  (endoplasmic reticulum)
   Genes: DIO3 or DIO2 or DIO1
   MetaNetX MNXR158833

120. glucuronosyltransferase (triiodothyronine), EC 2.4.1.17
   triiodothyronine + UDP-glucuronate → 3,5,3-triiodo-L-thyronine-beta-D-glucuronoside + H+ + UDP  (endoplasmic reticulum)
   Genes: UGT2B10 or UGT2A3 or UGT2B28 or UGT3A1 or UGT2B4 or UGT1A6 or UGT3A2 or UGT2B7 or UGT2A1 or UGT2B15 or UGT2B17 or UGT2B11 or UGT1A5 or UGT1A9 or UGT1A1 or UGT1A8 or UGT1A10 or UGT1A3 or UGT1A7 or UGT1A4
   Evidence: PMID 7263841, 8405382
   MetaNetX MNXR103484

121. thyroxine 5'-deiodinase (3,5-diiodo-L-thyronine), EC 1.21.99.4
   3,5-diiodo-L-thyronine + iodide + NADP+ ⇌ NADPH + triiodothyronine  (endoplasmic reticulum)
   Genes: DIO2 or DIO1
   MetaNetX MNXR205617

122. 3,3',5-triiodo-L-thyronine,iodide:acceptor oxidoreductase (iodinating), EC 1.21.99.4
   iodide + NADP+ + triiodothyronine ⇌ NADPH + thyroxine  (endoplasmic reticulum)
   Genes: DIO2 or DIO1
   Rhea 19745; KEGG R03734; MetaNetX MNXR158839

123. glucuronosyltransferase (thyroxine), EC 2.4.1.17
   thyroxine + UDP-glucuronate → 3,5,3,5-tetraiodo-L-thyronine-beta-D-glucuronoside + H+ + UDP  (endoplasmic reticulum)
   Genes: UGT2B10 or UGT2A3 or UGT2B28 or UGT3A1 or UGT2B4 or UGT1A6 or UGT3A2 or UGT2B7 or UGT2A1 or UGT2B15 or UGT2B17 or UGT2B11 or UGT1A5 or UGT1A9 or UGT1A1 or UGT1A8 or UGT1A10 or UGT1A3 or UGT1A7 or UGT1A4
   Evidence: PMID 7263841, 8405382
   MetaNetX MNXR103482

124. thyroxine 5'-deiodinase (3,3-diiodo-L-thyronine), EC 1.21.99.4
   3,3-diiodo-L-thyronine + iodide + NADP+ ⇌ NADPH + reverse triiodthyronine  (endoplasmic reticulum)
   Genes: DIO2 or DIO1

125. glucuronosyltransferase (reverse triiodthyronine), EC 2.4.1.17
   reverse triiodthyronine + UDP-glucuronate → 3,3,5-triiodo-L-thyronine-beta-D-glucuronoside + H+ + UDP  (endoplasmic reticulum)
   Genes: UGT2B10 or UGT2A3 or UGT2B28 or UGT3A1 or UGT2B4 or UGT1A6 or UGT3A2 or UGT2B7 or UGT2A1 or UGT2B15 or UGT2B17 or UGT2B11 or UGT1A5 or UGT1A9 or UGT1A1 or UGT1A8 or UGT1A10 or UGT1A3 or UGT1A7 or UGT1A4
   Evidence: PMID 1339448, 7263841, 8405382
   MetaNetX MNXR103483

126. L-phenylalanine:oxygen 2-oxidoreductase (decarboxylating), EC 1.11.1.7
   O2 + phenylalanine → 2-phenylacetamide + CO2 + H2O  (cytosol)
   Genes: EPX
   Rhea 10712; KEGG R00690; MetaNetX MNXR147040

127. 2-phenylacetamide amidohydrolase, EC 3.5.1.4
   2-phenylacetamide + H2O → H+ + NH3 + phenylacetate  (cytosol)
   Genes: FAAH2
   Rhea 64820; KEGG R02540; MetaNetX MNXR152978

128. Phenylacetate:CoA ligase
   ATP + CoA + phenylacetate → AMP + phenylacetyl-CoA + PPi  (cytosol)
   Rhea 20956; KEGG R02539; MetaNetX MNXR189770

129. Phenylacetyl-CoA:L-glutamine alpha-N-phenylacetyltransferase
   glutamine + phenylacetyl-CoA → CoA + phenylacetylglutamine  (cytosol)
   Rhea 21844; KEGG R02576; MetaNetX MNXR188657

130. phenylacetyl-CoA:glycine N-phenylacetyltransferase, EC 2.3.1.13
   glycine + phenylacetyl-CoA → CoA + H+ + phenylacetylglycine  (cytosol)
   Genes: GLYAT
   Rhea 27851, 27850; KEGG R05841; MetaNetX MNXR188659

131. L-phenylalanine,tetrahydrobiopterin:oxygen oxidoreductase(4-hydroxylating), EC 1.14.16.1
   O2 + phenylalanine + tetrahydrobiopterin → 4alpha-hydroxytetrahydrobiopterin + tyrosine  (cytosol)
   Genes: PAH
   Rhea 20273; KEGG R07211; MetaNetX MNXR190072

132. L-Tyrosine,tetrahydrobiopterin:oxygen oxidoreductase (3-hydroxylating), EC 1.14.16.2
   O2 + tetrahydrobiopterin + tyrosine → dihydrobiopterin + H2O + L-dopa  (cytosol)
   Genes: TH
   KEGG R01815; MetaNetX MNXR189556

133. L-Tyrosine:oxygen oxidoreductase, EC 1.14.18.1
   2 H+ + O2 + tyrosine → H2O + L-dopa  (cytosol)
   Genes: TYR
   Rhea 34283; KEGG R00731; MetaNetX MNXR106657

134. L-tyrosine:2-oxoglutarate aminotransferase, EC 2.6.1.1, 2.6.1.5, 2.6.1.57
   AKG + tyrosine → 4-hydroxyphenylpyruvate + glutamate  (cytosol)
   Genes: GOT1 or GOT2 or TAT
   Evidence: PMID 15865, 3207426, 4396841, 7719646, 7999802
   Rhea 15093; KEGG R00734; MetaNetX MNXR105000

135. 3-(4-Hydroxyphenyl)pyruvate keto-enol-isomerase, EC 5.3.2.1
   4-hydroxyphenylpyruvate → 2-hydroxy-3-(4-hydroxyphenyl)propenoate  (cytosol)
   Genes: MIF
   KEGG R03342; MetaNetX MNXR137942

136. 4-Hydroxyphenylpyruvate:oxygen oxidoreductase (hydroxylating,decarboxylating), EC 1.13.11.27
   4-hydroxyphenylpyruvate + O2 → CO2 + homogentisate  (cytosol)
   Genes: HPD
   Evidence: PMID 2014797, 3037254, 4627454
   Rhea 16190, 16189; KEGG R02521; MetaNetX MNXR94843

137. Homogentisate:oxygen 1,2-oxidoreductase (decyclizing), EC 1.13.11.5
   homogentisate + O2 → 4-maleylacetoacetate + H+  (cytosol)
   Genes: HGD
   Evidence: PMID 7705358, 9244427
   Rhea 15450, 15449; KEGG R02519; MetaNetX MNXR100628

138. 4-Maleylacetoacetate cis-trans-isomerase, EC 5.2.1.2
   4-maleylacetoacetate → fumarylacetoacetate  (cytosol)
   Genes: GSTZ1
   Rhea 14817; KEGG R03181; MetaNetX MNXR101325

139. 4-fumarylacetoacetate fumarylhydrolase, EC 3.7.1.2
   fumarylacetoacetate + H2O → acetoacetate + fumarate + H+  (cytosol)
   Genes: FAH
   Evidence: PMID 8364576
   Rhea 10245, 10244; KEGG R01364; MetaNetX MNXR99706

140. aromatic 2-oxoacid reductase (4-hydroxyphenylpyruvate), EC 1.1.1.110, 1.1.1.237
   4-hydroxyphenylpyruvate + H+ + NADH → 4-hydroxyphenyllactate + NAD+  (cytosol)
   MetaNetX MNXR94842

141. 3-(4-hydroxyphenyl)lactate hydro-lyase (4-coumarate-forming)
   4-hydroxyphenyllactate → 4-coumarate + H2O  (cytosol)
   KEGG R08766; MetaNetX MNXR104661

142. 4-Coumarate:CoA ligase (AMP-forming), EC 6.2.1.12
   4-coumarate + ATP + CoA → 4-coumaroyl-CoA + AMP + PPi  (cytosol)
   Rhea 19641; KEGG R01616; MetaNetX MNXR198592

143. 4-coumaroyl-CoA oxidation
   4-coumaroyl-CoA + CoA + H2O + NAD+ → 4-hydroxybenzoyl-CoA + acetyl-CoA + H+ + NADH  (cytosol)
   KEGG R08767; MetaNetX MNXR205615

144. 4-Hydroxybenzoyl-CoA hydrolase, EC 3.1.2.23
   4-hydroxybenzoyl-CoA + H2O → 4-hydroxybenzoate + CoA + H+  (cytosol)
   Rhea 11949, 11948; KEGG R01301; MetaNetX MNXR190096

145. L-Tyrosine:oxygen oxidoreductase (deaminating), EC 1.4.3.2
   H2O + O2 + tyrosine → 4-hydroxyphenylpyruvate + H+ + H2O2 + NH3  (cytosol)
   Genes: IL4I1
   Evidence: PMID 15865, 3207426, 4396841, 7719646, 7999802
   Rhea 61248; KEGG R00729; MetaNetX MNXR104995

146. L-tyrosine carboxy-lyase (tyramine-forming), EC 4.1.1.28
   H+ + tyrosine → CO2 + tyramine  (cytosol)
   Genes: DDC
   Rhea 14345; KEGG R00736; MetaNetX MNXR104990

147. S-Adenosyl-L-methionine:tyramine N-methyltransferase, EC 2.1.1.49, 2.1.1.6
   SAM + tyramine → H+ + N-methyltyramine + SAH  (cytosol)
   Genes: COMT or LRRC51 or INMT
   Evidence: PMID 9813302, 10552930
   Rhea 14865; KEGG R02384; MetaNetX MNXR188778

148. N-methyltyramine to hordenine conversion, EC 2.1.1.-
   N-methyltyramine + SAM → H+ + hordenine + SAH  (cytosol)
   Rhea 80991; KEGG R03943; MetaNetX MNXR189163

149. tyrosinase (hordenine), EC 1.14.18.1
   hordenine + O2 → H2O + N,N-dimethyldopaminequinone  (cytosol)
   Genes: TYR
   Evidence: PMID 10620346
   MetaNetX MNXR103839

150. tyramine:oxygen oxidoreductase(deaminating)(flavin-containing), EC 1.4.3.4, 1.4.3.21
   H2O + O2 + tyramine → 4-hydroxyphenylacetaldehyde + H+ + H2O2 + NH3  (cytosol)
   Genes: AOC1 or MAOB or AOC3 or AOC2 or MAOA
   Rhea 30591; KEGG R02382; MetaNetX MNXR104996

151. 4-hydroxyphenylacetaldehyde:NAD+ oxidoreductase, EC 1.2.1.5
   4-hydroxyphenylacetaldehyde + H2O + NAD+ → 4-hydroxyphenylacetate + 2 H+ + NADH  (cytosol)
   Genes: ALDH3B1 or ALDH3A1 or ALDH3B2 or ALDH1A3
   Rhea 17273; KEGG R02695; MetaNetX MNXR154007

152. 4-Hydroxyphenylacetaldehyde:NADP+ oxidoreductase, EC 1.2.1.5
   4-hydroxyphenylacetaldehyde + H2O + NADP+ → 4-hydroxyphenylacetate + 2 H+ + NADPH  (cytosol)
   Genes: ALDH3B1 or ALDH3A1 or ALDH3B2
   KEGG R02697; MetaNetX MNXR95016

153. L-Tyrosine,L-dopa:oxygen oxidoreductase, EC 1.14.18.1
   O2 + tyrosine → H2O + L-dopaquinone  (cytosol)
   Genes: TYR
   Rhea 18117; KEGG R02078; MetaNetX MNXR116062

154. 3,3-diiodo-L-thyronine sulfation, EC 2.8.2.-
   3,3-diiodo-L-thyronine + PAPS → 3,3-diiodo-L-thyronine-4-O-sulfate + H+ + PAP  (cytosol)
   Genes: NDST1 or UST or CHST10 or SULT4A1 or CHST7 or HS2ST1 or CHST9 or GAL3ST2 or NDST3 or SULT1B1 or HS6ST3 or GAL3ST4 or SULT1C4 or SULT1C2
   Evidence: PMID 10199779, 9463486, 8767510, 11397879, 12039030
   Rhea 67892; MetaNetX MNXR103478

155. steroid sulfatase (3,3-diiodo-L-thyronine-4-O-sulfate), EC 3.1.6.2
   3,3-diiodo-L-thyronine-4-O-sulfate + H2O → 3,3-diiodo-L-thyronine + H+ + sulfate  (cytosol)
   Genes: STS
   Evidence: PMID 8767510, 2765556, 7263841, 11861502, 3988241
   MetaNetX MNXR103477